Plant polysaccharide degradation in Latilactobacillus sakei
Subsystem of Latilactobacillus_sakei_ELA214065_testmultiplegenomes (TheMEMOLab/SalmonMicrobialGenomeAtlas_SMGA), a genome-scale metabolic model of Latilactobacillus sakei. It holds 4 reactions and 2 genes.

1. a-galactosidase (melibiose), EC 3.2.1.22
   H2O + Melibiose => D-Galactose + D-glucose  (cytosol)
   Genes: Latilactobacillus_sakei_ELA214065__testmultiplegenomes.RAST.CDS.502

2. a-galactosidase (stachyose)
   H2O + Stachyose <=> D-Galactose + Raffinose  (cytosol)
   Genes: Latilactobacillus_sakei_ELA214065__testmultiplegenomes.RAST.CDS.502

3. Raffinose galactohydrolase, EC 3.2.1, 3.2.1.22
   H2O + Raffinose => D-Galactose + Sucrose  (cytosol)
   Genes: Latilactobacillus_sakei_ELA214065__testmultiplegenomes.RAST.CDS.502

4. sucrose hydrolyzing enzyme, EC 2.4.1.10, 2.4.1.4, 2.4.1.9
   H2O + Sucrose => D-Fructose + D-glucose  (cytosol)
   Genes: Latilactobacillus_sakei_ELA214065__testmultiplegenomes.RAST.CDS.504